NT5008 (franciscozorrilla/melanie_screen_GEMs): Alternate Carbon Metabolism
Organism: an organism or community that the file does not name
95 reactions and 77 genes.
The model file names no subsystems; reactions are grouped by the subsystem or pathway that their identifiers have in BiGG, VMH, KEGG or MetaCyc, so a group may be only a fragment of its pathway.

1. Arabinose-5-phosphate isomerase (A5PISO), EC 5.3.1.13
   D-Ribulose 5-phosphate <=> D-Arabinose 5-phosphate  (cytosol)
   Genes: NZ_AAXG02000010_1_256

2. Arbutin 6-phosphate glucohydrolase (AB6PGH), EC 3.2.1.86
   Arbutin 6-phosphate + H2O => D-Glucose 6-phosphate + Hydroquinone  (cytosol)
   Genes: NZ_AAXG02000029_1_3

3. Phosphoglucomutase (PGMT), EC 5.4.2.5
   D-Glucose 1-phosphate <=> D-Glucose 6-phosphate  (cytosol)
   Genes: NZ_AAXG02000001_1_84 or NZ_AAXG02000012_1_156 or NZ_AAXG02000032_1_194

4. N-acetylmuramate 6-phosphate hydrolase (ACM6PH), EC 4.2.1.126
   N-acetylmuramate 6-phosphate + H2O => N-Acetyl-D-glucosamine 6-phosphate + D-Lactate  (cytosol)
   Genes: NZ_AAXG02000010_1_133

5. N-acetylglucosamine-6-phosphate deacetylase (AGDC), EC 3.5.1.25
   N-Acetyl-D-glucosamine 6-phosphate + H2O => Acetate + D-Glucosamine 6-phosphate  (cytosol)
   Genes: NZ_AAXG02000032_1_265

6. Glucosamine-6-phosphate deaminase (G6PDA), EC 3.5.99.6
   D-Glucosamine 6-phosphate + H2O => D-Fructose 6-phosphate + Ammonium  (cytosol)
   Genes: NZ_AAXG02000010_1_137

7. D-fructose 6-phosphate phosphatase (F6PP)
   D-Fructose 6-phosphate + H2O => D-Fructose + Phosphate  (cytosol)
   Genes: NZ_AAXG02000016_1_123

8. Hexokinase (D-fructose:ATP) (HEX7), EC 2.7.1.4
   ATP + D-Fructose => ADP + D-Fructose 6-phosphate + H+  (cytosol)
   Genes: NZ_AAXG02000004_1_126

9. Mannose-6-phosphate isomerase (MAN6PI), EC 5.3.1.8
   D-Mannose 6-phosphate <=> D-Fructose 6-phosphate  (cytosol)
   Genes: NZ_AAXG02000006_1_118

10. N-acetylmannosamine 6-phosphate epimerase (AMANAPEr), EC 5.1.3.9
   N-Acetyl-D-mannosamine 6-phosphate <=> N-Acetyl-D-glucosamine 6-phosphate  (cytosol)

11. Alcohol dehydrogenase (glycerol) (ALCD19), EC 1.1.1.72
   D-Glyceraldehyde + H+ + NADH <=> Glycerol + NAD+  (cytosol)
   Genes: NZ_AAXG02000042_1_42

12. Glycerol dehydrogenase (GLYCDx), EC 1.1.1.6
   Glycerol + NAD+ => Dihydroxyacetone + H+ + NADH  (cytosol)
   Genes: NZ_AAXG02000002_1_6

13. Dihydroxyacetone phosphotransferase (DHAPT), EC 2.7.1.121
   Dihydroxyacetone + Phosphoenolpyruvate => Dihydroxyacetone phosphate + Pyruvate  (cytosol)
   Genes: (NZ_AAXG02000010_1_130 and NZ_AAXG02000032_1_243) or (NZ_AAXG02000006_1_123 and NZ_AAXG02000010_1_130 and NZ_AAXG02000032_1_243)

14. Alkaline phosphatase (ALKP), EC 3.1.3.2
   Dihydroxyacetone phosphate + H2O => Dihydroxyacetone + Phosphate  (cytosol)
   Genes: NZ_AAXG02000032_1_147

15. Glycerol-3-phosphate dehydrogenase (NADP) (G3PD2), EC 1.1.1.94
   Glycerol 3-phosphate + NADP+ <=> Dihydroxyacetone phosphate + H+ + NADPH  (cytosol)
   Genes: NZ_AAXG02000012_1_208

16. Rhamnulose-1-phosphate aldolase (RMPA), EC 4.1.2.19
   L-Rhamnulose 1-phosphate <=> Dihydroxyacetone phosphate + L-Lactaldehyde  (cytosol)
   Genes: NZ_AAXG02000002_1_40

17. Tagatose-bisphosphate aldolase (TGBPA), EC 4.1.2.40
   D-Tagatose 1,6-biphosphate <=> Dihydroxyacetone phosphate + Glyceraldehyde 3-phosphate  (cytosol)

18. Lactaldehyde dehydrogenase (LCADi), EC 1.2.1.22
   H2O + L-Lactaldehyde + NAD+ => 2 H+ + L-Lactate + NADH  (cytosol)
   Genes: NZ_AAXG02000028_1_197

19. Lacaldehyde reductase (S-propane-1,2-diol forming) (LCARS), EC 1.1.1.77
   H+ + L-Lactaldehyde + NADH <=> (S)-Propane-1,2-diol + NAD+  (cytosol)
   Genes: NZ_AAXG02000002_1_39 or NZ_AAXG02000005_1_35

20. Methylisocitrate lyase (MCITL2), EC 4.1.3.30
   Methylisocitrate <=> Pyruvate + Succinate  (cytosol)
   Genes: NZ_AAXG02000013_1_118

21. Propanoyl-CoA: succinate CoA-transferase (PPCSCT), EC 2.8.3.1
   Propanoyl-CoA + Succinate => Propionate (n-C3:0) + Succinyl-CoA  (cytosol)
   Genes: NZ_AAXG02000004_1_40

22. Acetate-CoA ligase (ADP-forming) (ACCOAL), EC 6.2.1.13
   ATP + CoA + Propionate (n-C3:0) => ADP + Phosphate + Propanoyl-CoA  (cytosol)

23. 2-methylcitrate synthase (MCITS), EC 2.3.3.5
   H2O + Oxaloacetate + Propanoyl-CoA => 2-Methylcitrate + CoA + H+  (cytosol)
   Genes: NZ_AAXG02000028_1_187

24. 2-methylcitrate dehydratase (MCITD), EC 4.2.1.79
   2-Methylcitrate => Cis-2-Methylaconitate + H2O  (cytosol)

25. 2-methylisocitrate dehydratase (MICITDr), EC 4.2.1.99
   Cis-2-Methylaconitate + H2O <=> Methylisocitrate  (cytosol)
   Genes: NZ_AAXG02000032_1_300

26. Phosphate acetyltransferase (PTA2), EC 2.3.1.8
   Phosphate + Propanoyl-CoA => CoA + Propanoyl phosphate  (cytosol)
   Genes: NZ_AAXG02000004_1_95

27. Propionate kinase (PPAKr), EC 2.7.2.15
   ADP + Propanoyl phosphate <=> ATP + Propionate (n-C3:0)  (cytosol)
   Genes: NZ_AAXG02000012_1_201

28. Glycerol kinase (GLYK), EC 2.7.1.30
   ATP + Glycerol => ADP + Glycerol 3-phosphate + H+  (cytosol)
   Genes: NZ_AAXG02000005_1_158

29. Glycerol-3-phosphatase (G3PT), EC 3.1.3.21
   Glycerol 3-phosphate + H2O => Glycerol + Phosphate  (cytosol)
   Genes: NZ_AAXG02000016_1_123

30. Alcohol dehydrogenase (butanol) (ALCD4), EC 1.1.1, 1.1.1.-
   NAD+ + Butanol <=> Butanal + H+ + NADH  (cytosol)
   Genes: NZ_AAXG02000028_1_197

31. Butyraldehyde:ferredoxin oxidoreductase (BUTAFDOR)
   Butanal + H2O + Ferredoxin (oxidized form 4:2) <=> Butyrate (n-C4:0) + 3 H+ + Ferredoxin (reduced form 4:2)  (cytosol)

32. 3-methyl-2-oxobutanoate dehydrogenase (ferredoxin) (VOR2b)
   3-Methyl-2-oxobutanoate + CoA + Ferredoxin (oxidized form 4:2) <=> CO2 + H+ + Isobutyryl-CoA + Ferredoxin (reduced form 4:2)  (cytosol)

33. N-acetyl-D-mannosamine kinase (AMANK), EC 2.7.1.60
   N-Acetyl-D-mannosamine + ATP => N-Acetyl-D-mannosamine 6-phosphate + ADP + H+  (cytosol)
   Genes: NZ_AAXG02000055_1_12

34. L-fucose isomerase (ARABDI), EC 5.3.1.3
   D Arabinose <=> D-Ribulose  (cytosol)
   Genes: NZ_AAXG02000010_1_33

35. L-arabinose isomerase (ARAI), EC 5.3.1.4
   L-Arabinose <=> L-Ribulose  (cytosol)
   Genes: NZ_AAXG02000034_1_17

36. L-ribulokinase (L-ribulose) (RBK_L1), EC 2.7.1.16
   ATP + L-Ribulose => ADP + H+ + L-Ribulose 5-phosphate  (cytosol)
   Genes: NZ_AAXG02000034_1_16

37. L-ribulose-phosphate 4-epimerase (RBP4E), EC 5.1.3.4
   L-Ribulose 5-phosphate <=> D-Xylulose 5-phosphate  (cytosol)
   Genes: NZ_AAXG02000034_1_18

38. 6-phospho-beta-glucosidase (BGLA1)
   H2O + 6pgg c => D-Glucose 6-phosphate + D-Glucose  (cytosol)
   Genes: NZ_AAXG02000004_1_127 or NZ_AAXG02000029_1_3

39. 3,5-cyclic-nucleotide phosphodiesterase (CDGUNPD)
   H2O + Cyclic diguanosine monophosphate => H+ + 5-Phosphoguanylyl(3->5)guanosine  (cytosol)
   Genes: NZ_AAXG02000006_1_41 or NZ_AAXG02000008_1_39 or NZ_AAXG02000010_1_165 or NZ_AAXG02000013_1_76 or NZ_AAXG02000032_1_15 or NZ_AAXG02000041_1_2 or NZ_AAXG02000041_1_33

40. Cytidine hydrolase (CYTDH), EC 3.2.2.8
   Cytidine + H2O => Cytosine + D-Ribose  (cytosol)
   Genes: NZ_AAXG02000001_1_54 or NZ_AAXG02000010_1_148

41. Ribokinase (RBK), EC 2.7.1.15
   ATP + D-Ribose => ADP + H+ + Alpha-D-Ribose 5-phosphate  (cytosol)
   Genes: NZ_AAXG02000029_1_27

42. Ribose 5-phosphate phosphatase (R5PP)
   H2O + Alpha-D-Ribose 5-phosphate => Phosphate + D-Ribose  (cytosol)
   Genes: NZ_AAXG02000016_1_123

43. 2,3-diaminopropionate amonnia lyase (DAPAL), EC 4.3.1.15
   2,3-diaminopropionate + H2O => 2 Ammonium + Pyruvate  (cytosol)
   Genes: NZ_AAXG02000010_1_59

44. 2,4-dihydroxyhept-2-ene-1,7-dioic acid aldolase (DHEDAA), EC 4.1.2.52
   2,4-Dihydroxyhept-2-enedioate => Pyruvate + Succinic semialdehyde  (cytosol)

45. Deoxyribokinase (DRBK), EC 2.7.1.15
   ATP + Deoxyribose => 2-Deoxy-D-ribose 5-phosphate + ADP + H+  (cytosol)
   Genes: NZ_AAXG02000029_1_27

46. Deoxyribose-phosphate aldolase (DRPA), EC 4.1.2.4
   2-Deoxy-D-ribose 5-phosphate => Acetaldehyde + Glyceraldehyde 3-phosphate  (cytosol)
   Genes: NZ_AAXG02000007_1_169

47. Aldehyde dehydrogenase (acetaldehyde, NAD) (ALDD2x), EC 1.2.1.5
   Acetaldehyde + H2O + NAD+ => Acetate + 2 H+ + NADH  (cytosol)
   Genes: NZ_AAXG02000005_1_35

48. Beta-fructofuranosidase (FFSD), EC 3.2.1.26
   H2O + Sucrose 6-phosphate => D-Fructose + D-Glucose 6-phosphate  (cytosol)
   Genes: NZ_AAXG02000007_1_160

49. Fructose-1-phosphate kinase (FRUK), EC 2.7.1.56
   ATP + D-Fructose 1-phosphate => ADP + D-Fructose 1,6-bisphosphate + H+  (cytosol)
   Genes: NZ_AAXG02000013_1_63

50. Glycerol-2-phosphate phosphatase (G2PP), EC 3.1.3.19
   Glycerol 2-phosphate + H2O => Glycerol + Phosphate  (cytosol)
   Genes: NZ_AAXG02000006_1_43

51. A-galactosidase (melibiose) (GALS3), EC 3.2.1.22
   H2O + Melibiose => D-Galactose + D-Glucose  (cytosol)
   Genes: NZ_AAXG02000005_1_133

52. Galactokinase (GALKr), EC 2.7.1.6
   ATP + D-Galactose <=> ADP + Alpha-D-Galactose 1-phosphate + H+  (cytosol)
   Genes: NZ_AAXG02000053_1_52

53. UDPglucose--hexose-1-phosphate uridylyltransferase (UGLT), EC 2.7.7.12
   Alpha-D-Galactose 1-phosphate + UDPglucose <=> D-Glucose 1-phosphate + UDPgalactose  (cytosol)

54. Maltodextrin phosphorylase (maltopentaose) (MLTP1), EC 2.4.1.1
   Maltopentaose + Phosphate <=> D-Glucose 1-phosphate + Maltotetraose  (cytosol)
   Genes: NZ_AAXG02000019_1_53

55. Maltodextrin phosphorylase (maltohexaose) (MLTP2), EC 2.4.1.1
   Maltohexaose + Phosphate <=> D-Glucose 1-phosphate + Maltopentaose  (cytosol)
   Genes: NZ_AAXG02000019_1_53

56. Maltodextrin phosphorylase (maltoheptaose) (MLTP3), EC 2.4.1.1
   Maltoheptaose + Phosphate <=> D-Glucose 1-phosphate + Maltohexaose  (cytosol)
   Genes: NZ_AAXG02000019_1_53

57. Amylomaltase (maltohexaose) (AMALT4), EC 2.4.1.25
   Maltose + Maltohexaose => D-Glucose + Maltoheptaose  (cytosol)
   Genes: NZ_AAXG02000016_1_122

58. Maltodextrin glucosidase (maltoheptaose) (MLTG5), EC 3.2.1.20
   H2O + Maltoheptaose => D-Glucose + Maltohexaose  (cytosol)
   Genes: NZ_AAXG02000005_1_133

59. Maltodextrin glucosidase (maltohexaose) (MLTG4), EC 3.2.1.20
   H2O + Maltohexaose => D-Glucose + Maltopentaose  (cytosol)
   Genes: NZ_AAXG02000005_1_133

60. Amylomaltase (maltopentaose) (AMALT3), EC 2.4.1.25
   Maltose + Maltopentaose => D-Glucose + Maltohexaose  (cytosol)
   Genes: NZ_AAXG02000016_1_122

61. Maltodextrin glucosidase (maltopentaose) (MLTG3), EC 3.2.1.74
   H2O + Maltopentaose => D-Glucose + Maltotetraose  (cytosol)
   Genes: NZ_AAXG02000005_1_133

62. Amylomaltase (maltotetraose) (AMALT2), EC 2.4.1.25
   Maltose + Maltotetraose => D-Glucose + Maltopentaose  (cytosol)
   Genes: NZ_AAXG02000016_1_122

63. Maltodextrin glucosidase (maltotetraose) (MLTG2)
   H2O + Maltotetraose => D-Glucose + Maltotriose  (cytosol)
   Genes: NZ_AAXG02000005_1_133

64. Amylomaltase (maltotriose) (AMALT1), EC 2.4.1.25
   Maltose + Maltotriose => D-Glucose + Maltotetraose  (cytosol)
   Genes: NZ_AAXG02000016_1_122

65. Maltodextrin glucosidase (maltotriose) (MLTG1), EC 3.2.1.20
   H2O + Maltotriose => D-Glucose + Maltose  (cytosol)
   Genes: NZ_AAXG02000005_1_133

66. Maltose trehalose isomerase (MTI), EC 5.4.99.16
   Trehalose <=> Maltose  (cytosol)

67. UDPglucose 4-epimerase (UDPG4E), EC 5.1.3.2
   UDPglucose <=> UDPgalactose  (cytosol)
   Genes: NZ_AAXG02000002_1_14 or NZ_AAXG02000007_1_109 or NZ_AAXG02000053_1_53

68. Galactitol-1-phosphate dehydrogenase (GLTPD), EC 1.1.1.251, 1.1.1.
   Galactitol 1-phosphate + NAD+ <=> H+ + NADH + D-Tagatose 6-phosphate  (cytosol)

69. Phosphofructokinase (PFK_2), EC 2.7.1.56
   ATP + D-Tagatose 6-phosphate => ADP + H+ + D-Tagatose 1,6-biphosphate  (cytosol)
   Genes: NZ_AAXG02000012_1_107

70. Glycolate oxidase (GLYCTO4)
   2-Demethylmenaquinone 8 + Glycolate => 2-Demethylmenaquinol 8 + Glyoxylate  (cytosol)

71. Glucuronate isomerase (D-glucuronate) (GUI1), EC 5.3.1.12
   D-Glucuronate <=> D-Fructuronate  (cytosol)
   Genes: NZ_AAXG02000053_1_72

72. Mannonate oxidoreductase (MANAO), EC 1.1.1.57
   D-Mannonate + NAD+ <=> D-Fructuronate + H+ + NADH  (cytosol)

73. Glucuronate isomerase (D-galacturonate) (GUI2), EC 5.3.1.12
   D-Galacturonate <=> D-Tagaturonate  (cytosol)
   Genes: NZ_AAXG02000053_1_72

74. Hydroxypyruvate isomerase (HPYRI), EC 5.3.1.22
   Hydroxypyruvate <=> 2-Hydroxy-3-oxopropanoate  (cytosol)

75. Tartronate semialdehyde reductase (TRSARr), EC 1.1.1.60
   2-Hydroxy-3-oxopropanoate + H+ + NADH <=> (R)-Glycerate + NAD+  (cytosol)
   Genes: NZ_AAXG02000013_1_109

76. Hydroxypyruvate reductase (NADH) (HPYRRx), EC 1.1.1.81
   H+ + Hydroxypyruvate + NADH => (R)-Glycerate + NAD+  (cytosol)
   Genes: NZ_AAXG02000014_1_11

77. B-galactosidase (LACZ), EC 3.2.1.23
   H2O + Lactose => D-Galactose + D-Glucose  (cytosol)
   Genes: NZ_AAXG02000044_1_10 or NZ_AAXG02000047_1_54

78. Lyxose isomerase (LYXI), EC 5.3.1.-
   L-Lyxose => L-Xylulose  (cytosol)
   Genes: NZ_AAXG02000002_1_38

79. L-xylulokinase (XYLK2), EC 2.7.1.53
   ATP + L-Xylulose => ADP + H+ + L-Xylulose 5-phosphate  (cytosol)

80. L-xylulose 5-phosphate 3-epimerase (X5PL3E), EC 5.1.3.22
   L-Xylulose 5-phosphate => L-Ribulose 5-phosphate  (cytosol)
   Genes: NZ_AAXG02000034_1_18

81. D-mannonate hydrolyase (MNNH), EC 4.2.1.8
   D-Mannonate => 2-Dehydro-3-deoxy-D-gluconate + H2O  (cytosol)
   Genes: NZ_AAXG02000034_1_34 or NZ_AAXG02000053_1_71

82. 2-dehydro-3-deoxygluconokinase (DDGLK), EC 2.7.1.45
   2-Dehydro-3-deoxy-D-gluconate + ATP => 2-Dehydro-3-deoxy-D-gluconate 6-phosphate + ADP + H+  (cytosol)
   Genes: NZ_AAXG02000053_1_67

83. 2-Oxobutanoate formate lyase (OBTFL), EC 2.3.1.54
   2-Oxobutanoate + CoA => Formate + Propanoyl-CoA  (cytosol)
   Genes: NZ_AAXG02000006_1_119 or NZ_AAXG02000006_1_120 or NZ_AAXG02000047_1_58 or (NZ_AAXG02000047_1_58 and NZ_AAXG02000047_1_60)

84. Phenylacetate-CoA ligase (PACCOAL), EC 6.2.1.30
   ATP + CoA + Phenylacetic acid => AMP + Phenylacetyl-CoA + Diphosphate  (cytosol)
   Genes: NZ_AAXG02000055_1_27

85. Phosphomannomutase (PMANM), EC 5.4.2.8
   D-Mannose 1-phosphate <=> D-Mannose 6-phosphate  (cytosol)
   Genes: NZ_AAXG02000002_1_111

86. Mannose 6-phosphate phosphatase (MN6PP)
   H2O + D-Mannose 6-phosphate => D-Mannose + Phosphate  (cytosol)
   Genes: NZ_AAXG02000016_1_123

87. Hexokinase (D-mannose:ATP) (HEX4), EC 2.7.1.7
   ATP + D-Mannose => ADP + H+ + D-Mannose 6-phosphate  (cytosol)

88. L-rhamnose isomerase (RMI), EC 5.3.1.14
   L-Rhamnose <=> L-Rhamnulose  (cytosol)
   Genes: NZ_AAXG02000002_1_38

89. Rhamnulokinase (RMK), EC 2.7.1.5
   ATP + L-Rhamnulose => ADP + H+ + L-Rhamnulose 1-phosphate  (cytosol)
   Genes: NZ_AAXG02000002_1_37

90. Sucrose hydrolyzing enzyme (SUCR), EC 3.2.1.48
   H2O + Sucrose => D-Fructose + D-Glucose  (cytosol)
   Genes: NZ_AAXG02000007_1_160

91. Trehalose-6-phosphate hydrolase (TRE6PH), EC 3.2.1.93
   H2O + Alpha,alpha'-Trehalose 6-phosphate => D-Glucose 6-phosphate + D-Glucose  (cytosol)
   Genes: NZ_AAXG02000007_1_131

92. Alpha,alpha-trehalase (periplasm) (TREHpp), EC 3.2.1.28
   H2O + Trehalose => 2 D-Glucose  (periplasm)

93. Uridine hydrolase (URIH), EC 3.2.2.3
   H2O + Uridine => D-Ribose + Uracil  (cytosol)
   Genes: NZ_AAXG02000001_1_54 or NZ_AAXG02000010_1_148

94. Xylose isomerase (XYLI1), EC 5.3.1.5
   D-Xylose <=> D-Xylulose  (cytosol)

95. Xylulokinase (XYLK), EC 2.7.1.17
   ATP + D-Xylulose => ADP + H+ + D-Xylulose 5-phosphate  (cytosol)
   Genes: NZ_AAXG02000006_1_121 or NZ_AAXG02000010_1_178

Genes: NZ_AAXG02000010_1_256, NZ_AAXG02000029_1_3, NZ_AAXG02000010_1_133, NZ_AAXG02000032_1_265, NZ_AAXG02000042_1_42, NZ_AAXG02000028_1_197, NZ_AAXG02000005_1_35, NZ_AAXG02000032_1_147, NZ_AAXG02000016_1_122, NZ_AAXG02000055_1_12, NZ_AAXG02000010_1_33, NZ_AAXG02000034_1_17, NZ_AAXG02000004_1_127, NZ_AAXG02000006_1_41, NZ_AAXG02000008_1_39, NZ_AAXG02000010_1_165, NZ_AAXG02000013_1_76, NZ_AAXG02000032_1_15, NZ_AAXG02000041_1_2, NZ_AAXG02000041_1_33, NZ_AAXG02000001_1_54, NZ_AAXG02000010_1_148, NZ_AAXG02000010_1_59, NZ_AAXG02000053_1_67, NZ_AAXG02000010_1_130, NZ_AAXG02000032_1_243, NZ_AAXG02000006_1_123, NZ_AAXG02000029_1_27, NZ_AAXG02000007_1_169, NZ_AAXG02000016_1_123, NZ_AAXG02000007_1_160, NZ_AAXG02000013_1_63, NZ_AAXG02000006_1_43, NZ_AAXG02000012_1_208, NZ_AAXG02000010_1_137, NZ_AAXG02000053_1_52, NZ_AAXG02000005_1_133, NZ_AAXG02000002_1_6, NZ_AAXG02000005_1_158, NZ_AAXG02000053_1_72, NZ_AAXG02000004_1_126, NZ_AAXG02000014_1_11, NZ_AAXG02000044_1_10, NZ_AAXG02000047_1_54, NZ_AAXG02000002_1_39, NZ_AAXG02000002_1_38, NZ_AAXG02000006_1_118, NZ_AAXG02000013_1_118, NZ_AAXG02000028_1_187, NZ_AAXG02000032_1_300, NZ_AAXG02000019_1_53, NZ_AAXG02000034_1_34, NZ_AAXG02000053_1_71, NZ_AAXG02000006_1_119, NZ_AAXG02000006_1_120, NZ_AAXG02000047_1_58, NZ_AAXG02000047_1_60, NZ_AAXG02000055_1_27, NZ_AAXG02000012_1_107, NZ_AAXG02000001_1_84, NZ_AAXG02000012_1_156, NZ_AAXG02000032_1_194, NZ_AAXG02000002_1_111, NZ_AAXG02000012_1_201, NZ_AAXG02000004_1_40, NZ_AAXG02000004_1_95, NZ_AAXG02000034_1_16, NZ_AAXG02000034_1_18, NZ_AAXG02000002_1_37, NZ_AAXG02000002_1_40, NZ_AAXG02000007_1_131, NZ_AAXG02000013_1_109, NZ_AAXG02000002_1_14, NZ_AAXG02000007_1_109, NZ_AAXG02000053_1_53, NZ_AAXG02000006_1_121, NZ_AAXG02000010_1_178